One subsystem of SRR9206067.asm1 (Gibbons-Lab/2021_microbiome_course_data), a genome-scale metabolic model of an organism or community that the file does not name: 7 reactions and 5 genes.
The model file names no subsystems; reactions are grouped by the subsystem or pathway that their identifiers have in BiGG, VMH, KEGG or MetaCyc, so a group may be only a fragment of its pathway.

1. Dihydrodipicolinate reductase (NADH) reversible, EC 1.3.1.26
   2,3-Dihydrodipicolinate + H+ + NADH -> NAD+ + 2,3,4,5-Tetrahydrodipicolinate  (cytosol)
   Genes: k141_10_51

2. L-2,3,4,5-tetrahydrodipicolinate N2-acetyltransferase, EC 2.3.1.-, 2.3.1.89
   Acetyl-CoA + H2O + 2,3,4,5-Tetrahydrodipicolinate <-> CoA + N-Acetyl-L-2-amino-6-oxopimelate  (cytosol)
   Genes: k141_13_1 or k141_15_66

3. E N-acetyl-L,L-diaminopimelate aminotransferase, EC 2.6.1.-
   L-Glutamate + N-Acetyl-L-2-amino-6-oxopimelate <-> 2-Oxoglutarate + N6-Acetyl-LL-2,6-diaminoheptanedioate  (cytosol)
   Genes: k141_37_139

4. AACT
   Acetyl-CoA + 2-Oxoglutarate + H2O + 2 H+ <-> CoA + 2 Hydroxybutane 1 2 4 tricarboxylate C7H7O7  (cytosol)
   Genes: k141_33_95

5. HCITI
   2 Hydroxybutane 1 2 4 tricarboxylate C7H7O7 <-> Homoisocitrate C7H7O7  (cytosol)

6. HICITD
   Homoisocitrate C7H7O7 + NAD+ <-> 2 Oxoadipate + CO2 + 3 H+ + NADH  (cytosol)
   Genes: k141_33_95

7. N-acetyl-L,L-diaminopimelate deacetylase, EC 3.5.1.47
   H2O + N6-Acetyl-LL-2,6-diaminoheptanedioate <-> LL-2,6-Diaminoheptanedioate + Acetate  (cytosol)

Subsystem: Lysine biosynthesis